Caulo (uditakankananonononono/mega27-02-virtual-cell): Selenoamino acid metabolism
Organism: an organism or community that the file does not name
4 reactions and 4 genes.
The model file names no subsystems; reactions are grouped by the subsystem or pathway that their identifiers have in BiGG, VMH, KEGG or MetaCyc, so a group may be only a fragment of its pathway.

1. Selenate adenylyltransferase (SELADT), EC 2.7.7.4
   ATP + H+ + Selenate => Adenylylselenate + Diphosphate  (cytosol)
   Genes: CCNA_01550 or (CCNA_01549 and CCNA_01550)
   MetaNetX MNXR104310

2. Adenylyl-selenate kinase (ADSELK), EC 2.7.1.25
   Adenylylselenate + ATP => 3'-Phosphoadenylylselenate + ADP + H+  (cytosol)
   Genes: CCNA_01549 and CCNA_01550
   MetaNetX MNXR95491

3. O3-Acetyl-L-serine acetate-lyase (adding hydrogen sulfide), cytosol (ACSERL), EC 2.5.1.47
   O-Acetyl-L-serine + Selenide => Acetate + Selenocysteine  (cytosol)
   KEGG R03601; MetaNetX MNXR95414

4. Selenocysteine lyase (nadph) (SELCYSLY3)
   NADPH + Selenocysteine => L-Alanine + NADP+ + Selenide  (cytosol)
   Genes: CCNA_00988 or CCNA_01936
   MetaNetX MNXR104313